Pathway: Glycerolipid metabolism - Pectobacterium atrosepticum 21A
KEGG pathway pato00561
Organism: Pectobacterium atrosepticum 21A (Prokaryotes > Bacteria > Enterobacteria > Pectobacterium)
Derived from the reference map by orthology, which does not show that the pathway is active here.
Class: Metabolism > Lipid metabolism

Reactions
* sn-Glycerol 3-phosphate => 1-Acyl-sn-glycerol 3-phosphate. sn-Glycerol 3-phosphate + Acyl-CoA <=> 1-Acyl-sn-glycerol 3-phosphate + CoA (R00851, EC 2.3.1.15). Catalysed by glycerol-3-phosphate O-acyltransferase: plsB (GZ59_05450).
* 1-Acyl-sn-glycerol 3-phosphate => Phosphatidate. Phosphatidate + CoA <=> 1-Acyl-sn-glycerol 3-phosphate + Acyl-CoA (R02241, EC 2.3.1.51). Catalysed by 1-acyl-sn-glycerol-3-phosphate acyltransferase: plsC (GZ59_03760).
* Glycerol => sn-Glycerol 3-phosphate. ATP + Glycerol <=> ADP + sn-Glycerol 3-phosphate (R00847, EC 2.7.1.30). Catalysed by glycerol kinase: glpK (GZ59_43390).
* Acyl phosphate + sn-Glycerol 3-phosphate => 1-Acyl-sn-glycerol 3-phosphate. Acyl phosphate + sn-Glycerol 3-phosphate <=> 1-Acyl-sn-glycerol 3-phosphate + Orthophosphate (R12241, EC 2.3.1.275). Catalysed by acyl phosphate:glycerol-3-phosphate acyltransferase: GZ59_36160.
* 1,2-Diacyl-sn-glycerol => Phosphatidate. ATP + 1,2-Diacyl-sn-glycerol <=> ADP + Phosphatidate (R02240, EC 2.7.1.107). Catalysed by diacylglycerol kinase (ATP): dgkA (GZ59_05460).
* Digalactosyl-diacylglycerol => 1,2-Diacyl-3-beta-D-galactosyl-sn-glycerol. Digalactosyl-diacylglycerol + H2O <=> 1,2-Diacyl-3-beta-D-galactosyl-sn-glycerol + D-Galactose (R04470, EC 3.2.1.22). Catalysed by alpha-galactosidase: rafA (GZ59_06610).
* Glycerol <=> Glycerone. Glycerol + NAD+ <=> Glycerone + NADH + H+ (R01034, EC 1.1.1.6). Catalysed by glycerol dehydrogenase: gldA (GZ59_07810).
* D-Glycerate => 2-Phospho-D-glycerate. D-Glycerate + ATP <=> 2-Phospho-D-glycerate + ADP (R08572, EC 2.7.1.165). Catalysed by glycerate 2-kinase: GZ59_35960.
* Glycerol <=> D-Glyceraldehyde. Glycerol + NADP+ <=> D-Glyceraldehyde + NADPH + H+ (R01041, EC 1.1.1.2). Catalysed by alcohol dehydrogenase (NADP+): GZ59_39480.
* Acyl-[acyl-carrier protein] => Acyl phosphate. Acyl-[acyl-carrier protein] + Orthophosphate <=> Acyl phosphate + Acyl-carrier protein (R12240, EC 2.3.1.274). Catalysed by phosphate acyltransferase: plsX (GZ59_28070).
